Vitamin B6 metabolism in Mageeibacillus indolicus UPII9-5
Subsystem of KBase model GCF_000025225.2, a genome-scale metabolic model of Mageeibacillus indolicus UPII9-5. It holds 4 reactions and 3 genes.
The model file names no subsystems; reactions are grouped by the subsystem or pathway that their identifiers have in BiGG, VMH, KEGG or MetaCyc, so a group may be only a fragment of its pathway.

- H2O + NAD + D-Erythrose4-phosphate -> NADH + 2 H+ + 4-Phosphoerythronate in the cytosol. D-erythrose 4-phosphate:NAD+ oxidoreductase (EC 1.2.1.72), encoded by HMPREF0868_RS01140.
- H2O + 4-(Phosphonooxy)-threonine -> Phosphate + 4-Hydroxy-L-threonine in the cytosol. O-Phospho-4-hydroxy-L-threonine phospho-lyase (adding water) (EC 4.2.3.1), encoded by HMPREF0868_RS05795.
- L-Glutamine + Glyceraldehyde3-phosphate + D-Ribulose5-phosphate -> 3 H2O + Phosphate + Pyridoxal phosphate + L-Glutamate + H+ in the cytosol. Pyridoxal 5-phosphate synthase, encoded by HMPREF0868_RS03615.
- 2-Oxoglutarate + PM -> D-Glutamate + Pyridoxal in the cytosol. pyridoxamine:2-oxoglutarate aminotransferase (EC 2.6.1.54), no gene assigned.

Genes: HMPREF0868_RS01140, HMPREF0868_RS05795, HMPREF0868_RS03615